Methionine Metabolism in Klebsiella pneumoniae strain KP7362
Subsystem of iYL1228 strain model KP7362, a genome-scale metabolic model of Klebsiella pneumoniae strain KP7362. It holds 21 reactions and 20 genes.

reaction | equation | compartment | EC | gene rule | PMID
HSST: Homoserine O-succinyltransferase | L-Homoserine + Succinyl-CoA -> Coenzyme A + O-Succinyl-L-homoserine | cytosol | 2.3.1.46 | metA [KPN_04394] | -
SHSL1: O-succinylhomoserine lyase (L-cysteine) | L-Cysteine + O-Succinyl-L-homoserine -> L-Cystathionine + H+ + Succinate | cytosol | 2.5.1.48 | metB [KPN_04233] | -
CYSTGL: Cystathionine g lyase | L-Cystathionine + H2O -> 2-Oxobutanoate + L-Cysteine + Ammonium | cytosol | 4.4.1.1 | metB [KPN_03410] | -
CYSTL: Cystathionine b-lyase | L-Cystathionine + H2O -> L-Homocysteine + Ammonium + Pyruvate | cytosol | 4.4.1.8 | malY [KPN_01511] or metC [KPN_03428] | -
AHCi: Adenosylhomocysteinase | S-Adenosyl-L-homocysteine + H2O <-> Adenosine + L-Homocysteine | cytosol | 3.3.1.1 | KPN_02462 | -
HCYSMT: Homocysteine S-methyltransferase | S-Adenosyl-L-methionine + L-Homocysteine -> S-Adenosyl-L-homocysteine + H+ + L-Methionine | cytosol | 2.1.1, 2.1.1.10 | mmuM [KPN_00310] | -
AHCYSNS: S-adenosylhomocysteine nucleosidase | S-Adenosyl-L-homocysteine + H2O -> Adenine + S-Ribosyl-L-homocysteine | cytosol | 3.2.2.9 | dgt [KPN_00175] | -
RHCCE: S-ribosylhomocysteine cleavage enzyme | S-Ribosyl-L-homocysteine -> 4,5-dihydroxy-2,3-pentanedione + L-Homocysteine | cytosol | 4.4.1.21 | ygaG [KPN_03018] | -
HCYSMT2: Homocysteine Methyltransferase | L-Homocysteine + S-Methyl-L-methionine -> H+ + 2 L-Methionine | cytosol | 2.1.1.10 | mmuM [KPN_00310] | -
METAT: Methionine adenosyltransferase | ATP C10H12N5O13P3 + H2O + L-Methionine -> S-Adenosyl-L-methionine + Phosphate + Diphosphate | cytosol | 2.5.1.6 | metK [KPN_03375] | -
METS: Methionine synthase | 5-Methyltetrahydrofolate + L-Homocysteine -> H+ + L-Methionine + 5,6,7,8-Tetrahydrofolate | cytosol | 2.1.1.13 | metE [KPN_04325] or metH [KPN_04399] | -
METSOXR1: L-methionine-S-oxide reductase | L-Methionine Sulfoxide + Reduced thioredoxin -> H2O + L-Methionine + Oxidized thioredoxin | cytosol | 1.8.4.13, 1.8.4.14 | (msrA [KPN_04615] and trxA [KPN_04282]) or (msrA [KPN_04615] and trxC [KPN_02905]) | -
METSOXR2: L-methionine-R-sulfoxide reductase | L-methionine-R-sulfoxide + Reduced thioredoxin -> H2O + L-Methionine + Oxidized thioredoxin | cytosol | 1.8.4.14 | (yeaA [KPN_01198] and trxC [KPN_02905]) or (yeaA [KPN_01198] and trxA [KPN_04282]) | -
MTRK: 5-methylthioribose kinase | 5-Methylthio-D-ribose + ATP C10H12N5O13P3 -> 5-Methylthio-5-deoxy-D-ribose 1-phosphate + ADP C10H12N5O10P2 + H+ | cytosol | 2.7.1.100 | KPN_00626 | -
MTRI: 5-methylthioribose-1-phosphate isomerase | 5-Methylthio-5-deoxy-D-ribose 1-phosphate <-> 5-Methylthio-5-deoxy-D-ribulose 1-phosphate | cytosol | 5.3.1.23 | KPN_00627 | -
MDRPD: 5-Methylthio-5-deoxy-D-ribulose 1-phosphate dehydratase | 5-Methylthio-5-deoxy-D-ribulose 1-phosphate -> 2,3-diketo-5-methylthio-1-phosphopentane + H2O | cytosol | 4.2.1.109 | - | -
23DK5MPPISO: 2;3-diketo-5-methylthiopentyl-1-phosphate enolase | 2,3-diketo-5-methylthio-1-phosphopentane -> 2-Hydroxy-3-keto-5-methylthiopentenyl-1-phosphate | cytosol | 3.1.3.77, 5.3.2.5 | - | -
2OH3K5MPPISO: 2-hydroxy-3-keto-5-methylthiopentenyl-1-phosphate phosphatase | H2O + 2-Hydroxy-3-keto-5-methylthiopentenyl-1-phosphate -> 1,2-Dihydroxy-5-(methylthio)pent-1-en-3-one + Phosphate | cytosol | 3.1.3.77, 3.1.3.87 | - | -
ARD_1: Acireductone dioxygenase | 1,2-Dihydroxy-5-(methylthio)pent-1-en-3-one + O2 -> 4-Methylthio-2-oxobutanoate + Formate + H+ | cytosol | 1.13.11.54 | - | -
ARAT: Methionine transaminase | 4-Methylthio-2-oxobutanoate + L-Glutamate -> 2-Oxoglutarate + H+ + L-Methionine | cytosol | 2.6.1.5, 2.6.1.57 | KPN_01365 or tyrB [KPN_04441] | -
ARD1: Acireductone dioxygenase | 1,2-Dihydroxy-5-(methylthio)pent-1-en-3-one + O2 -> Carbon monoxide + Formate + H+ + 3-methylthiopropionate | cytosol | 1.13.11.53 | KPN_00643 | -

Genes: KPN_02462, dgt, KPN_01365, tyrB, KPN_00643, metB, malY, metC, mmuM, metA, metK, metE, metH, msrA, trxA, trxC, yeaA, KPN_00627, KPN_00626, ygaG